Cardiolipin Biosynthesis CL(20:4(5Z,8Z,11Z,14Z)/20:2(11Z,14Z)/18:2(9Z,12Z)/18:2(9Z,12Z)) (SMP0079893, PW080909)

Organism: Bos taurus
Category: Metabolic

Summary:
Cardiolipin (CL) is an important component of the inner mitochondrial membrane where it constitutes about 20% of the total lipid composition. It is essential for the optimal function of numerous enzymes that are involved in mitochondrial energy metabolism. (Wikipedia) Cardiolipin biosynthesis occurs mainly in the mitochondria, but there also exists an alternative synthesis route for CDP-diacylglycerol that takes place in the endoplasmic reticulum. This second route may supplement this pathway. All membrane-localized enzymes are coloured dark green in the image. First, dihydroxyacetone phosphate (or glycerone phosphate) from glycolysis is used by the cytosolic enzyme glycerol-3-phosphate dehydrogenase [NAD(+)] to synthesize sn-glycerol 3-phosphate. Second, the mitochondrial outer membrane enzyme glycerol-3-phosphate acyltransferase esterifies an acyl-group to the sn-1 position of sn-glycerol 3-phosphate to form 1-acyl-sn-glycerol 3-phosphate (lysophosphatidic acid or LPA). Third, the enzyme 1-acyl-sn-glycerol-3-phosphate acyltransferase converts LPA into phosphatidic acid (PA or 1,2-diacyl-sn-glycerol 3-phosphate) by esterifying an acyl-group to the sn-2 position of the glycerol backbone. PA is then transferred to the inner mitochondrial membrane to continue cardiolipin synthesis. Fourth, magnesium-dependent phosphatidate cytidylyltransferase catalyzes the conversion of PA into CDP-diacylglycerol. Fifth, CDP-diacylglycerol--glycerol-3-phosphate 3-phosphatidyltransferase synthesizes phosphatidylglycerophosphate (PGP). Sixth, phosphatidylglycerophosphatase and protein-tyrosine phosphatase dephosphorylates PGP to form phosphatidylglycerol (PG). Last, cardiolipin synthase catalyzes the synthesis of cardiolipin by transferring a phosphatidyl group from a second CDP-diacylglycerol to PG. It requires a divalent metal cation cofactor.

Proteins:
Glycerol-3-phosphate dehydrogenase [NAD(+)], cytoplasmic (GPD1, Q5EA88); Phosphatidate cytidylyltransferase 2 (CDS2, A0JNC1); Dihydroxyacetone phosphate acyltransferase (GNPAT, A4IF87); CDP-diacylglycerol--glycerol-3-phosphate 3-phosphatidyltransferase, mitochondrial (PGS1, Q2KJ28); CRLS1 protein (CRLS1, A5PJS7); Protein tyrosine phosphatase, mitochondrial 1 (PTPMT1, Q2NKZ7); 1-acyl-sn-glycerol-3-phosphate acyltransferase delta (AGPAT4, Q5E9R2)

Metabolites:
Arachidonyl-CoA; CDP-DG(18:2(9Z,12Z)/18:2(9Z,12Z)); CDP-DG(20:4(5Z,8Z,11Z,14Z)/20:2(11Z,14Z)); CL(20:4(5Z,8Z,11Z,14Z)/20:2(11Z,14Z)/18:2(9Z,12Z)/18:2(9Z,12Z)); Coenzyme A; Cytidine monophosphate; Cytidine triphosphate; Dihydroxyacetone phosphate; Eicosadienoyl-CoA; Glycerol 3-phosphate; Hydrogen Ion; LPA(20:4(5Z,8Z,11Z,14Z)/0:0); NAD; NADH; PA(20:4(5Z,8Z,11Z,14Z)/20:2(11Z,14Z)); PG(20:4(5Z,8Z,11Z,14Z)/20:2(11Z,14Z)); PGP(20:4(5Z,8Z,11Z,14Z)/20:2(11Z,14Z)); Phosphate; Pyrophosphate; Water

Reactions:
1. NADH + Dihydroxyacetone phosphate + Hydrogen Ion => NAD + Glycerol 3-phosphate; enzyme: Glycerol-3-phosphate dehydrogenase [NAD(+)], cytoplasmic (GPD1)
2. Arachidonyl-CoA + Glycerol 3-phosphate => Coenzyme A + LPA(20:4(5Z,8Z,11Z,14Z)/0:0); enzyme: Dihydroxyacetone phosphate acyltransferase (GNPAT)
3. LPA(20:4(5Z,8Z,11Z,14Z)/0:0) + Eicosadienoyl-CoA => Coenzyme A + PA(20:4(5Z,8Z,11Z,14Z)/20:2(11Z,14Z)); enzyme: 1-acyl-sn-glycerol-3-phosphate acyltransferase delta (AGPAT4)
4. Transport: PA(20:4(5Z,8Z,11Z,14Z)/20:2(11Z,14Z)) [Mitochondrial Outer Membrane] => PA(20:4(5Z,8Z,11Z,14Z)/20:2(11Z,14Z)) [Mitochondrial Inner Membrane]
5. Cytidine triphosphate + PA(20:4(5Z,8Z,11Z,14Z)/20:2(11Z,14Z)) => CDP-DG(20:4(5Z,8Z,11Z,14Z)/20:2(11Z,14Z)) + Pyrophosphate; enzyme: Phosphatidate cytidylyltransferase 2 (CDS2); EC 2.7.7.41
6. CDP-DG(20:4(5Z,8Z,11Z,14Z)/20:2(11Z,14Z)) + Glycerol 3-phosphate => Cytidine monophosphate + PGP(20:4(5Z,8Z,11Z,14Z)/20:2(11Z,14Z)); enzyme: CDP-diacylglycerol--glycerol-3-phosphate 3-phosphatidyltransferase, mitochondrial (PGS1); EC 2.7.8.5
7. Water + PGP(20:4(5Z,8Z,11Z,14Z)/20:2(11Z,14Z)) => PG(20:4(5Z,8Z,11Z,14Z)/20:2(11Z,14Z)) + Phosphate; enzyme: Protein tyrosine phosphatase, mitochondrial 1 (PTPMT1)
8. CDP-DG(18:2(9Z,12Z)/18:2(9Z,12Z)) + PG(20:4(5Z,8Z,11Z,14Z)/20:2(11Z,14Z)) => Cytidine monophosphate + CL(20:4(5Z,8Z,11Z,14Z)/20:2(11Z,14Z)/18:2(9Z,12Z)/18:2(9Z,12Z)); enzyme: CRLS1 protein (CRLS1)

Linked pathways:
Glycolysis via Dihydroxyacetone phosphate